One subsystem of B_wexlerae (DriesClose/Validation-PaRMMoSaHN), a genome-scale metabolic model of an organism or community that the file does not name: 50 reactions and 2 genes.

reaction | equation | compartment | EC | gene rule | PMID
Butanoate:CoA ligase (AMP-forming) | ATP + CoA + Butyrate => PPi + H+ + AMP + Butyryl-CoA | cytosol | 6.2.1.2, 6.2.1.3 | KMAKEL_13825 | -
S-Adenosyl-L-methionine:caffeoyl-CoA 3-O-methyltransferase | S-Adenosyl-L-methionine + Caffeoyl-CoA <=> H+ + S-Adenosyl-homocysteine + Feruloyl-CoA | cytosol | 2.1.1.104 | KMAKEL_15110 | -
S-adenosyl-L-methionine:caffeoyl-CoA 3-O-methyltransferase | S-Adenosyl-L-methionine + 5-Hydroxyferuloyl-CoA <=> 2 H+ + S-Adenosyl-homocysteine + Sinapoyl-CoA | cytosol | 2.1.1.104 | KMAKEL_15110 | -
Ferulate:CoA ligase (AMP-forming) | ATP + CoA + Ferulate => PPi + H+ + AMP + Feruloyl-CoA | cytosol | 6.2.1.34 | KMAKEL_13825 | -
FACOAL140(ISO) | ATP + CoA + fa1 => PPi + AMP + fa1coa | cytosol | 6.2.1.2, 6.2.1.3 | KMAKEL_13825 | -
FACOAL150(anteiso) | ATP + CoA + fa4 => PPi + AMP + fa4coa | cytosol | 6.2.1.2, 6.2.1.3 | KMAKEL_13825 | -
FACOAL150(ISO) | ATP + CoA + fa3 => PPi + AMP + fa3coa | cytosol | 6.2.1.2, 6.2.1.3 | KMAKEL_13825 | -
FACOAL160(ISO) | ATP + CoA + fa6 => PPi + AMP + fa6coa | cytosol | 6.2.1.2, 6.2.1.3 | KMAKEL_13825 | -
FACOAL170(anteiso) | ATP + CoA + fa12 => PPi + AMP + fa12coa | cytosol | 6.2.1.2, 6.2.1.3 | KMAKEL_13825 | -
FACOAL170(ISO) | ATP + CoA + fa11 => PPi + AMP + fa11coa | cytosol | 6.2.1.2, 6.2.1.3 | KMAKEL_13825 | -
fatty-acid-CoA ligase (decanoate transport via vectoral Co-A coupling) | ATP [cytosol] + CoA [cytosol] + H+ [extracellular space] + Decanoate [extracellular space] => PPi [cytosol] + 2 H+ [cytosol] + AMP [cytosol] + Decanoyl-CoA [cytosol] | several | 6.2.1.2, 6.2.1.3 | KMAKEL_13825 | -
decanoyl-CoA hydrolase | H2O + Decanoyl-CoA => H+ + CoA + Decanoate | cytosol | 3.1.2.2 | - | -
fatty-acid--CoA ligase (decanoate), peroxisomal | ATP + CoA + Decanoate => PPi + H+ + AMP + Decanoyl-CoA | cytosol | 6.2.1.2, 6.2.1.3 | KMAKEL_13825 | -
fatty-acid-CoA ligase (dodecanoate transport via vectoral Co-A coupling) | ATP [cytosol] + CoA [cytosol] + H+ [extracellular space] + ddca [extracellular space] => PPi [cytosol] + 2 H+ [cytosol] + AMP [cytosol] + Lauroyl-CoA [cytosol] | several | 6.2.1.2, 6.2.1.3 | KMAKEL_13825 | -
lauroyl-CoA hydrolase | H2O + Lauroyl-CoA => H+ + CoA + ddca | cytosol | 3.1.2.2 | - | -
acyl-coenzyme A ligase | ATP + CoA + ddca => PPi + H+ + AMP + Lauroyl-CoA | cytosol | 6.2.1.2, 6.2.1.3 | KMAKEL_13825 | -
fatty-acid-CoA ligase (tetradecanoate transport via vectoral Co-A coupling) | ATP [cytosol] + CoA [cytosol] + H+ [extracellular space] + Myristic acid [extracellular space] => PPi [cytosol] + 2 H+ [cytosol] + AMP [cytosol] + Myristoyl-CoA [cytosol] | several | 6.2.1.2, 6.2.1.3 | KMAKEL_13825 | -
myristoyl-CoA hydrolase | H2O + Myristoyl-CoA => H+ + CoA + Myristic acid | cytosol | 3.1.2.2 | - | -
acyl-coenzyme A ligase | ATP + CoA + Myristic acid => PPi + H+ + AMP + Myristoyl-CoA | cytosol | 6.2.1.2, 6.2.1.3 | KMAKEL_13825 | -
fatty-acid-CoA ligase (tetradecenoate transport via vectoral Co-A coupling) | ATP [cytosol] + CoA [cytosol] + H+ [extracellular space] + tetradecenoate [extracellular space] => PPi [cytosol] + H+ [cytosol] + AMP [cytosol] + Tetradecenoyl-CoA [cytosol] | several | 6.2.1.2, 6.2.1.3 | KMAKEL_13825 | -
fatty-acid-CoA ligase (hexadecanoate transport via vectoral Co-A coupling) | ATP [cytosol] + CoA [cytosol] + H+ [extracellular space] + Palmitate [extracellular space] => PPi [cytosol] + 2 H+ [cytosol] + AMP [cytosol] + Palmitoyl-CoA [cytosol] | several | 6.2.1.2, 6.2.1.3 | KMAKEL_13825 | -
Palmitoyl-CoA hydrolase | H2O + Palmitoyl-CoA => H+ + CoA + Palmitate | cytosol | 3.1.2.2 | - | -
Palmitate:CoA ligase (AMP-forming) | ATP + CoA + Palmitate => PPi + H+ + AMP + Palmitoyl-CoA | cytosol | 6.2.1.2, 6.2.1.3 | KMAKEL_13825 | -
fatty-acid-CoA ligase (hexadecenoate transport via vectoral Co-A coupling) | ATP [cytosol] + CoA [cytosol] + H+ [extracellular space] + hexadecenoate [extracellular space] => PPi [cytosol] + H+ [cytosol] + AMP [cytosol] + Hexadecenoyl-CoA [cytosol] | several | 6.2.1.2, 6.2.1.3 | KMAKEL_13825 | -
fatty-acid-CoA ligase (octadecanoate transport via vectoral Co-A coupling) | ATP [cytosol] + CoA [cytosol] + H+ [extracellular space] + ocdca [extracellular space] => PPi [cytosol] + 2 H+ [cytosol] + AMP [cytosol] + strcoa [cytosol] | several | 6.2.1.2, 6.2.1.3 | KMAKEL_13825 | -
Stearoyl-CoA hydrolase | H2O + strcoa => H+ + CoA + ocdca | cytosol | 3.1.2.2 | - | -
acyl-coenzyme A ligase | ATP + CoA + ocdca => PPi + H+ + AMP + strcoa | cytosol | 6.2.1.2, 6.2.1.3 | KMAKEL_13825 | -
fatty-acid-CoA ligase (octadecenoate transport via vectoral Co-A coupling) | ATP [cytosol] + CoA [cytosol] + H+ [extracellular space] + octadecenoate [extracellular space] => PPi [cytosol] + H+ [cytosol] + AMP [cytosol] + Octadecenoyl-CoA [cytosol] | several | 6.2.1.2, 6.2.1.3 | KMAKEL_13825 | -
fatty-acid-CoA ligase (hexanoate transport via vectoral Co-A coupling) | ATP [cytosol] + CoA [cytosol] + H+ [extracellular space] + Hexanoate [extracellular space] => PPi [cytosol] + 2 H+ [cytosol] + AMP [cytosol] + Hexanoyl-CoA [cytosol] | several | 6.2.1.2, 6.2.1.3 | KMAKEL_13825 | -
fatty-acid-CoA ligase (octanoate transport via vectoral Co-A coupling) | ATP [cytosol] + CoA [cytosol] + H+ [extracellular space] + octanoate [extracellular space] => PPi [cytosol] + 2 H+ [cytosol] + AMP [cytosol] + Octanoyl-CoA [cytosol] | several | 6.2.1.2, 6.2.1.3 | KMAKEL_13825 | -
octanoyl-CoA ligase | ATP + CoA + octanoate => PPi + H+ + AMP + Octanoyl-CoA | cytosol | 6.2.1.2, 6.2.1.3 | KMAKEL_13825 | -
fatty-acid--CoA ligase (octadecynoate) | ATP + CoA + octadecynoate => PPi + AMP + Octadecynoyl-CoA | cytosol | 6.2.1.2, 6.2.1.3 | KMAKEL_13825 | -
fatty-acid--CoA ligase (Iso-C16:1) | ATP + CoA + Fatty acid (Iso-C16:1) <=> PPi + H+ + AMP + Iso-C16:1 CoA | cytosol | 6.2.1.2, 6.2.1.3 | KMAKEL_13825 | -
fatty-acid--CoA ligase (anteiso-C17:1) | ATP + CoA + Fatty acid (Anteiso-C17:1) <=> PPi + H+ + AMP + Anteiso-C17:1 CoA | cytosol | 6.2.1.2, 6.2.1.3 | KMAKEL_13825 | -
fatty-acid--CoA ligase (Iso-C17:1) | ATP + CoA + Fatty acid (Iso-C17:1) <=> PPi + H+ + AMP + Iso-C17:1 CoA | cytosol | 6.2.1.2, 6.2.1.3 | KMAKEL_13825 | -
fatty-acid--CoA ligase (Iso-C14:0) | ATP + CoA + fa1 => PPi + AMP + Iso-C14:0 CoA | cytosol | 6.2.1.2, 6.2.1.3 | KMAKEL_13825 | -
fatty-acid--CoA ligase (anteiso-C15:0) | ATP + CoA + fa4 => PPi + AMP + Anteiso-C15:0 CoA | cytosol | 6.2.1.2, 6.2.1.3 | KMAKEL_13825 | -
fatty-acid--CoA ligase (Iso-C15:0) | ATP + CoA + fa3 => PPi + AMP + Iso-C15:0 CoA | cytosol | 6.2.1.2, 6.2.1.3 | KMAKEL_13825 | -
fatty-acid--CoA ligase (Iso-C16:0) | ATP + CoA + fa6 => PPi + AMP + Iso-C16:0 CoA | cytosol | 6.2.1.2, 6.2.1.3 | KMAKEL_13825 | -
fatty-acid--CoA ligase (Iso-C17:0) | ATP + CoA + fa11 => PPi + AMP + Iso-C17:0 CoA | cytosol | 6.2.1.2, 6.2.1.3 | KMAKEL_13825 | -
Icosanoyl-CoA hydrolase | H2O + Icosanoyl-CoA => 2 H+ + CoA + Arachidic acid | cytosol | 3.1.2.2 | - | -
Oleoyl-CoA hydrolase | H2O + Oleoyl-CoA => H+ + CoA + Oleate | cytosol | 3.1.2.2 | - | -
acyl coa transferase (c18:1(c9)) | ATP + CoA + Oleate => PPi + H+ + AMP + cis-octadec-9-enoyl-coa | cytosol | 6.2.1.2, 6.2.1.3 | KMAKEL_13825 | -
Linoleoyl-CoA hydrolase | H2O + Linoleoyl-CoA => 2 H+ + CoA + Linoleate | cytosol | 3.1.2.2 | - | -
rxn11713 | H2O + alpha-Linolenoyl-CoA => 2 H+ + CoA + Linolenate | cytosol | 3.1.2.2 | - | -
rxn11714 | H2O + (5Z,8Z,11Z,14Z,17Z)-Icosapentaenoyl-CoA => 2 H+ + CoA + Eicosapentaenoic acid | cytosol | 3.1.2.2 | - | -
rxn11715 | H2O + (4Z,7Z,10Z,13Z,16Z,19Z)-Docosahexaenoyl-CoA => 2 H+ + CoA + Docosahexaenoic acid | cytosol | 3.1.2.2 | - | -
rxn11716 | H2O + gamma-Linolenoyl-CoA => 2 H+ + CoA + Gamolenic acid | cytosol | 3.1.2.2 | - | -
rxn11717 | H2O + 8,11,14-Icosatrienoyl-CoA => 2 H+ + CoA + 8,11,14-Icosatrienoate | cytosol | 3.1.2.2 | - | -
rxn11718 | H2O + Arachidonyl-CoA => 2 H+ + CoA + Arachidonate | cytosol | 3.1.2.2 | - | -

Subsystem: suberin monomers biosynthesis